Lactobacillus spicheri DSM 15429 (Tjmoutinho/Lactobacillus): Butanoate metabolism
Organism: Levilactobacillus spicheri DSM 15429
4 reactions and 3 genes.
The model file names no subsystems; reactions are grouped by the subsystem or pathway that their identifiers have in BiGG, VMH, KEGG or MetaCyc, so a group may be only a fragment of its pathway.

1. (R,R)-Butane-2,3-diol:NAD+ oxidoreductase (rxn02112_c), EC 1.1.1.4
   NAD + BDOH <-> NADH + H+ + ACTN  (cytosol)
   Genes: 1423805_._4_._peg_._1686

2. (R)-Acetoin racemase (rxn02115_c), EC 5.1.2.4
   ACTN <-> (S)-Acetoin  (cytosol)
   Genes: 1423805_._4_._peg_._609

3. Acetoin:NAD+ oxidoreductase (rxn01685_c), EC 1.1.1.-, 1.1.1.304, 1.1.1.5
   NAD + ACTN <-> NADH + H+ + DTYL  (cytosol)
   Genes: 1423805_._4_._peg_._1686

4. Acetoacetate:CoA ligase (AMP-forming) (rxn00988_c), EC 6.2.1.16
   ATP + CoA + Acetoacetate -> PPi + AMP + H+ + Acetoacetyl-CoA  (cytosol)
   Genes: 1423805_._4_._peg_._2492

Genes: 1423805_._4_._peg_._1686, 1423805_._4_._peg_._609, 1423805_._4_._peg_._2492